Fructose and mannose metabolism in Moraxella catarrhalis RH4
Subsystem of AGORA 1.03 Moraxella catarrhalis RH4, a genome-scale metabolic model of Moraxella catarrhalis RH4. It holds 3 reactions and 3 genes.

1. D-Fructose 1-Phosphate D-Glyceraldehyde-3-Phosphate-Lyase, EC 4.1.2.13
   D-Fructose 1-phosphate <-> Dihydroxyacetone phosphate + D-Glyceraldehyde  (cytosol)
   Genes: g.3162.peg.100

2. Phosphomannomutase, EC 5.4.2.8
   D-Mannose 1-phosphate <-> D-Mannose 6-phosphate  (cytosol)
   Genes: g.3162.peg.821

3. xylose isomerase, EC 5.3.1.5
   D-glucose <-> D-Fructose  (cytosol)
   Genes: g.3162.peg.796

Genes: g.3162.peg.100, g.3162.peg.821, g.3162.peg.796